tRNA metabolism in Saccharomyces cerevisiae S288C
Subsystem of Model Exported from COBRA Toolbox (hongzhonglu/yeast_GEM_multi_omics_analysis), a genome-scale metabolic model of Saccharomyces cerevisiae S288C. It holds 25 reactions and 25 genes.

- ATP + L-arginine + tRNA(Arg) => AMP + Arg-tRNA(Arg) + diphosphate in the cytoplasm. arginyl-tRNA synthetase, encoded by YDR341C.
- ATP + L-asparagine + tRNA(Asn) => AMP + Asn-tRNA(Asn) + diphosphate in the cytoplasm. Asparaginyl-tRNA synthetase, encoded by DED81 [YHR019C].
- ATP + L-aspartate + tRNA(Asp) => AMP + Asp-tRNA(Asp) + diphosphate in the cytoplasm. Aspartyl-tRNA synthetase, encoded by DPS1 [YLL018C].
- ATP + L-cysteine + tRNA(Cys) => AMP + Cys-tRNA(Cys) + diphosphate in the cytoplasm. cysteinyl-tRNA synthetase, encoded by CRS1 [YNL247W].
- ATP + L-glutamine + tRNA(Gln) => AMP + diphosphate + Gln-tRNA(Gln) in the cytoplasm. glutaminyl-tRNA synthetase, encoded by GLN4 [YOR168W].
- ATP + L-glutamate + tRNA(Glu) => AMP + diphosphate + Glu-tRNA(Glu) in the cytoplasm. glutamyl-tRNA synthetase, encoded by GUS1 [YGL245W].
- ATP + L-histidine + tRNA(His) => AMP + diphosphate + His-tRNA(His) in the cytoplasm. histidyl-tRNA synthetase, encoded by HTS1 [YPR033C].
- ATP + L-histidine + tRNA(His) => AMP + diphosphate + His-tRNA(His) in the cytoplasm. histidyl-tRNA synthetase, encoded by HTS1 [YPR033C].
- ATP + L-isoleucine + tRNA(Ile) => AMP + diphosphate + Ile-tRNA(Ile) in the cytoplasm. isoleucyl-tRNA synthetase, encoded by ILS1 [YBL076C].
- ATP + L-leucine + tRNA(Leu) => AMP + diphosphate + Leu-tRNA(Leu) in the cytoplasm. leucyl-tRNA synthetase, encoded by CDC60 [YPL160W].
- ATP + L-lysine + tRNA(Lys) => AMP + diphosphate + Lys-tRNA(Lys) in the cytoplasm. lysyl-tRNA synthetase, encoded by KRS1 [YDR037W].
- ATP + L-methionine + tRNA(Met) => AMP + diphosphate + Met-tRNA(Met) in the cytoplasm. methionyl-tRNA synthetase, encoded by MES1 [YGR264C].
- ATP + L-phenylalanine + tRNA(Phe) => AMP + diphosphate + Phe-tRNA(Phe) in the cytoplasm. phenylalanyl-tRNA synthetase, encoded by FRS2 [YFL022C] and FRS1 [YLR060W].
- ATP + L-proline + tRNA(Pro) => AMP + diphosphate + Pro-tRNA(Pro) in the cytoplasm. prolyl-tRNA synthetase, encoded by YHR020W. model.S(601,719) curated (PR #222)
- ATP + L-serine + tRNA(Ser) => AMP + diphosphate + Ser-tRNA(Ser) in the cytoplasm. seryl-tRNA synthetase, encoded by SES1 [YDR023W] or DIA4 [YHR011W].
- ATP + L-threonine + tRNA(Thr) => AMP + diphosphate + Thr-tRNA(Thr) in the cytoplasm. threonyl-tRNA synthetase, encoded by THS1 [YIL078W].
- ATP + L-tryptophan + tRNA(Trp) => AMP + diphosphate + Trp-tRNA(Trp) in the cytoplasm. tryptophanyl-tRNA synthetase, encoded by WRS1 [YOL097C].
- ATP + L-valine + tRNA(Val) => AMP + diphosphate + Val-tRNA(Val) in the cytoplasm. valyl-tRNA synthetase, encoded by VAS1 [YGR094W].
- ATP + L-valine + tRNA(Val) => AMP + diphosphate + Val-tRNA(Val) in the cytoplasm. valyl-tRNA synthetase, encoded by VAS1 [YGR094W].
- ATP + H2O + L-glutamyl-tRNA(Gln) + L-glutamine => ADP + H+ + L-glutamate + phosphate + Gln-tRNA(Gln) in the cytoplasm. Glutamyl-tRNA(Gln) amidotransferase subunit B, mitochondrial (Glu-AdT subunit B) (EC 6.3.5.-) (Cytochrome c oxidase assembly factor PET112), encoded by PET112 [YBL080C]. added after new annotation (PR #142) | model.S(606,3523) curated (PR #222)
- H2O + Glycyl-tRNA(Ala) <=> H+ + L-glycine + tRNA(Ala) in the cytoplasm. D-aminoacyl-tRNA deacylase (DTD) (EC 3.1.1.96) (D-tyrosyl-tRNA(Tyr) deacylase) (Gly-tRNA(Ala) deacylase) (EC 3.1.1.-), encoded by DTD1 [YDL219W]. added after new annotation (PR #142) | model.S(601,3584) curated (PR #222)
- ATP + L-glycine + tRNA(Gly) => AMP + diphosphate + Gly-tRNA(Gly) in the cytoplasm. glycyl-tRNA synthetase, encoded by GRS1 [YBR121C] or GRS2 [YPR081C].
- ATP + L-alanine + tRNA(Ala) => Ala-tRNA(Ala) + AMP + diphosphate in the cytoplasm. alanyl-tRNA synthetase, encoded by ALA1 [YOR335C].
- H2O + D-tyrosyl-tRNA(Tyr) <=> H+ + tRNA(Tyr) + D-tyrosine in the cytoplasm. D-aminoacyl-tRNA deacylase (DTD) (EC 3.1.1.96) (D-tyrosyl-tRNA(Tyr) deacylase) (Gly-tRNA(Ala) deacylase) (EC 3.1.1.-), encoded by DTD1 [YDL219W]. added after new annotation (PR #142)
- ATP + L-tyrosine + tRNA(Tyr) => AMP + diphosphate + Tyr-tRNA(Tyr) in the cytoplasm. tyrosyl-tRNA synthetase, encoded by TYS1 [YGR185C].

Genes: ALA1, YDR341C, DED81, DPS1, CRS1, GLN4, GUS1, GRS1, GRS2, HTS1, ILS1, CDC60, KRS1, MES1, FRS2, FRS1, YHR020W, SES1, DIA4, THS1, WRS1, TYS1, VAS1, PET112, DTD1